Cardiolipin Biosynthesis CL(18:1(9Z)/20:3(11Z,14Z,17Z)/22:6(4Z,7Z,10Z,13Z,16Z,19Z)/20:3(11Z,14Z,17Z)) (SMP0215529)

Organism: Homo sapiens
Category: Metabolite Pathway / Metabolic

Description
Cardiolipin (CL) is an important component of the inner mitochondrial membrane where it constitutes about 20% of the total lipid composition. It is essential for the optimal function of numerous enzymes that are involved in mitochondrial energy metabolism (Wikipedia). Cardiolipin biosynthesis occurs mainly in the mitochondria, but there also exists an alternative synthesis route for CDP-diacylglycerol that takes place in the endoplasmic reticulum. This second route may supplement this pathway. All membrane-localized enzymes are coloured dark green in the image. First, dihydroxyacetone phosphate (or glycerone phosphate) from glycolysis is used by the cytosolic enzyme glycerol-3-phosphate dehydrogenase [NAD(+)] to synthesize sn-glycerol 3-phosphate. Second, the mitochondrial outer membrane enzyme glycerol-3-phosphate acyltransferase esterifies an acyl-group to the sn-1 position of sn-glycerol 3-phosphate to form 1-acyl-sn-glycerol 3-phosphate (lysophosphatidic acid or LPA). Third, the enzyme 1-acyl-sn-glycerol-3-phosphate acyltransferase converts LPA into phosphatidic acid (PA or 1,2-diacyl-sn-glycerol 3-phosphate) by esterifying an acyl-group to the sn-2 position of the glycerol backbone. PA is then transferred to the inner mitochondrial membrane to continue cardiolipin synthesis. Fourth, magnesium-dependent phosphatidate cytidylyltransferase catalyzes the conversion of PA into CDP-diacylglycerol. Fifth, CDP-diacylglycerol--glycerol-3-phosphate 3-phosphatidyltransferase synthesizes phosphatidylglycerophosphate (PGP). Sixth, phosphatidylglycerophosphatase and protein-tyrosine phosphatase dephosphorylates PGP to form phosphatidylglycerol (PG). Last, cardiolipin synthase catalyzes the synthesis of cardiolipin by transferring a phosphatidyl group from a second CDP-diacylglycerol to PG. It requires a divalent metal cation cofactor.

Reactions among these elements
1. Dihydroxyacetone phosphate + NADH => Glycerol 3-phosphate + NAD; enzyme: Glycerol-3-phosphate dehydrogenase [NAD(+)], cytoplasmic (GPD1)
2. Oleoyl-CoA + Glycerol 3-phosphate => Coenzyme A + LysoPA(18:1(9Z)/0:0); enzyme: Glycerol-3-phosphate acyltransferase (GPAM), glycerol-3-phosphate acyltransferase

Proteins
Glycerol-3-phosphate dehydrogenase [NAD(+)], cytoplasmic (GPD1, P21695); 1-Acyl-sn-glycerol-3-phosphate acyltransferase epsilon (AGPAT5, Q9NUQ2); Phosphatidate cytidylyltransferase 2 (CDS2, O95674); CDP-diacylglycerol--glycerol-3-phosphate 3-phosphatidyltransferase, mitochondrial (PGS1, Q32NB8); Phosphatidylglycerophosphatase and protein-tyrosine phosphatase 1 (PTPMT1, Q8WUK0); Cardiolipin synthase (CRLS1, Q9UJA2); Glycerol-3-phosphate acyltransferase

Genes in the diagram
GPAM

Metabolites
Coenzyme A; Cytidine monophosphate; Cytidine triphosphate; Dihydroxyacetone phosphate; Eicosatrienoyl-CoA; Glycerol 3-phosphate; Hydrogen Ion; LysoPA(18:1(9Z)/0:0); NAD; NADH; Oleoyl-CoA; PG(16:0/16:0); Phosphate; Pyrophosphate; Water

References
PMID 16678169, PMID 21173190, PMID 22409430, PMID 16460752, PMID 24549054, PMID 7772607, PMID 14702039, PMID 17974005